MEint885 (celawson87/reverseEcology): Transport
Organism: an organism or community that the file does not name
37 reactions and 30 genes.
The model file names no subsystems; reactions are grouped by the subsystem or pathway that their identifiers have in BiGG, VMH, KEGG or MetaCyc, so a group may be only a fragment of its pathway.

reaction | equation | compartment | EC | gene rule | PMID
rxn05536_c: Dipeptide transport via ABC system (met-ala) | H2O [cytosol] + ATP [cytosol] + met-L-ala-L [extracellular] → ADP [cytosol] + Phosphate [cytosol] + H+ [cytosol] + met-L-ala-L [cytosol] | several | 3.A.1.5.- | MEint885_CDS_435 or (MEint885_CDS_441 or MEint885_CDS_437) | -
rxn05168_c: L-Valine-ABC transport | H2O [cytosol] + ATP [cytosol] + L-Valine [extracellular] → ADP [cytosol] + Phosphate [cytosol] + H+ [cytosol] + L-Valine [cytosol] | several | 3.6.3.22 | MEint885_CDS_516 or MEint885_CDS_517 | -
rxn05544_c: Dipeptide transport via ABC system (ala-leu) | H2O [cytosol] + ATP [cytosol] + Ala-Leu [extracellular] → ADP [cytosol] + Phosphate [cytosol] + H+ [cytosol] + Ala-Leu [cytosol] | several | 3.6.3.23, 3.A.1.5.- | MEint885_CDS_435 or (MEint885_CDS_441 or MEint885_CDS_437) | -
rxn12848_c: Gly-Cys ABC transporters | H2O [cytosol] + ATP [cytosol] + Gly-Cys [extracellular] → ADP [cytosol] + Phosphate [cytosol] + H+ [cytosol] + Gly-Cys [cytosol] | several | 3.A.1.5.- | MEint885_CDS_435 or (MEint885_CDS_441 or MEint885_CDS_437) | -
rxn10125_c: NAD(P) transhydrogenase | NADH [cytosol] + NADP [cytosol] + 2 H+ [extracellular] ⇌ NAD [cytosol] + NADPH [cytosol] + 2 H+ [cytosol] | several | 1.6.1.1 | MEint885_CDS_234 and (MEint885_CDS_232 or MEint885_CDS_233) | -
rxn05145_c: Orthophosphate-ABC transport | H2O [cytosol] + ATP [cytosol] + Phosphate [extracellular] ⇌ ADP [cytosol] + 2 Phosphate [cytosol] + H+ [cytosol] | several | 3.6.3.27, 3.A.1.7.-, 7.3.2.1 | MEint885_CDS_579 and MEint885_CDS_581 and MEint885_CDS_580 and MEint885_CDS_582 | -
rxn12851_c: Gly-Try ABC transporters | H2O [cytosol] + ATP [cytosol] + Gly-Tyr [extracellular] → ADP [cytosol] + Phosphate [cytosol] + H+ [cytosol] + Gly-Tyr [cytosol] | several | 3.A.1.5.- | MEint885_CDS_435 or (MEint885_CDS_441 or MEint885_CDS_437) | -
rxn05175_c: Spermidine-ABC transport | H2O [cytosol] + ATP [cytosol] + Spermidine [extracellular] → ADP [cytosol] + Phosphate [cytosol] + H+ [cytosol] + Spermidine [cytosol] | several | 3.6.3.31 | (MEint885_CDS_709 or MEint885_CDS_700) and MEint885_CDS_114 and (MEint885_CDS_710 or MEint885_CDS_701) and unknown genes and (MEint885_CDS_702 or MEint885_CDS_711) | -
rxn05158_c: sn-Glycerol ABC transport | H2O [cytosol] + ATP [cytosol] + Glycerol-3-phosphate [extracellular] → ADP [cytosol] + Phosphate [cytosol] + H+ [cytosol] + Glycerol-3-phosphate [cytosol] | several | 3.6.3.20, 7.6.2.j | MEint885_CDS_629 | -
rxn05596_c: potassium transport out via proton antiport | H+ [extracellular] + K+ [cytosol] ⇌ H+ [cytosol] + K+ [extracellular] | several | 2.A.37.-.- | MEint885_CDS_334 or MEint885_CDS_333 | -
rxn05539_c: Dipeptide transport via ABC system (cgly) | H2O [cytosol] + ATP [cytosol] + Cys-Gly [extracellular] → ADP [cytosol] + Phosphate [cytosol] + H+ [cytosol] + Cys-Gly [cytosol] | several | 3.6.3.23, 3.A.1.5.- | MEint885_CDS_435 or (MEint885_CDS_441 or MEint885_CDS_437) | -
rxn05541_c: Dipeptide transport via ABC system (ala-glu) | H2O [cytosol] + ATP [cytosol] + ala-L-glu-L [extracellular] → ADP [cytosol] + Phosphate [cytosol] + H+ [cytosol] + ala-L-glu-L [cytosol] | several | 3.A.1.5.- | MEint885_CDS_435 or (MEint885_CDS_441 or MEint885_CDS_437) | -
rxn05537_c: Dipeptide transport via ABC system (gly-asp) | H2O [cytosol] + ATP [cytosol] + gly-asp-L [extracellular] → ADP [cytosol] + Phosphate [cytosol] + H+ [cytosol] + gly-asp-L [cytosol] | several | 3.6.3.23 | MEint885_CDS_435 or (MEint885_CDS_441 or MEint885_CDS_437) | -
rxn05543_c: Dipeptide transport via ABC system (ala-his) | H2O [cytosol] + ATP [cytosol] + Ala-His [extracellular] → ADP [cytosol] + Phosphate [cytosol] + H+ [cytosol] + Ala-His [cytosol] | several | 3.6.3.23, 3.A.1.5.- | MEint885_CDS_435 or (MEint885_CDS_441 or MEint885_CDS_437) | -
rxn12849_c: Gly-Leu ABC transporters | H2O [cytosol] + ATP [cytosol] + Gly-Leu [extracellular] → ADP [cytosol] + Phosphate [cytosol] + H+ [cytosol] + Gly-Leu [cytosol] | several | 3.A.1.5.- | MEint885_CDS_435 or (MEint885_CDS_441 or MEint885_CDS_437) | -
rxn05533_c: Dipeptide transport via ABC system (ala-asp) | H2O [cytosol] + ATP [cytosol] + ala-L-asp-L [extracellular] → ADP [cytosol] + Phosphate [cytosol] + H+ [cytosol] + ala-L-asp-L [cytosol] | several | 3.6.3.23, 3.A.1.5.- | MEint885_CDS_435 or (MEint885_CDS_441 or MEint885_CDS_437) | -
rxn05540_c: Dipeptide transport via ABC system (ala-gln) | H2O [cytosol] + ATP [cytosol] + Ala-Gln [extracellular] → ADP [cytosol] + Phosphate [cytosol] + H+ [cytosol] + Ala-Gln [cytosol] | several | 3.6.3.23, 3.A.1.5.- | MEint885_CDS_435 or (MEint885_CDS_441 or MEint885_CDS_437) | -
rxn05179_c: L-Isoleucine-ABC transport | H2O [cytosol] + ATP [cytosol] + L-Isoleucine [extracellular] → ADP [cytosol] + Phosphate [cytosol] + H+ [cytosol] + L-Isoleucine [cytosol] | several | 3.6.3.22 | MEint885_CDS_516 or MEint885_CDS_517 | -
rxn05466_c: Ammonia transport via diffusion | NH3 [extracellular] ⇌ NH3 [cytosol] | several | - | MEint885_CDS_170 or MEint885_CDS_320 | -
rxn05161_c: L-Leucine-ABC transport | H2O [cytosol] + ATP [cytosol] + L-Leucine [extracellular] → ADP [cytosol] + Phosphate [cytosol] + H+ [cytosol] + L-Leucine [cytosol] | several | 3.6.3.22 | MEint885_CDS_516 or MEint885_CDS_517 | -
rxn05201_c: Hypoxanthine ion-coupled transport | H+ [extracellular] + HYXN [extracellular] ⇌ H+ [cytosol] + HYXN [cytosol] | several | - | MEint885_CDS_689 | -
rxn05534_c: Dipeptide transport via ABC system (gly-glu) | H2O [cytosol] + ATP [cytosol] + gly-glu-L [extracellular] → ADP [cytosol] + Phosphate [cytosol] + H+ [cytosol] + gly-glu-L [cytosol] | several | - | MEint885_CDS_435 or (MEint885_CDS_441 or MEint885_CDS_437) | -
rxn05547_c: Dipeptide transport via ABC system (gly-gln) | H2O [cytosol] + ATP [cytosol] + Gly-Gln [extracellular] → ADP [cytosol] + Phosphate [cytosol] + H+ [cytosol] + Gly-Gln [cytosol] | several | 3.6.3.23, 3.A.1.5.- | MEint885_CDS_435 or (MEint885_CDS_441 or MEint885_CDS_437) | -
rxn05546_c: Dipeptide transport via ABC system (gly-asn) | H2O [cytosol] + ATP [cytosol] + gly-asn-L [extracellular] → ADP [cytosol] + Phosphate [cytosol] + H+ [cytosol] + gly-asn-L [cytosol] | several | 3.A.1.5.- | MEint885_CDS_435 or (MEint885_CDS_441 or MEint885_CDS_437) | -
rxn05516_c: cadmium transport out via ABC system | H2O [cytosol] + ATP [cytosol] + Cd2+ [cytosol] → ADP [cytosol] + Phosphate [cytosol] + H+ [cytosol] + Cd2+ [extracellular] | several | 3.6.3.3, 3.6.3.46, 3.A.3.-.- | MEint885_CDS_206 | -
rxn10343_c: Mercury (Hg+2) ABC transporter | H2O [cytosol] + ATP [cytosol] + Hg2+ [cytosol] → ADP [cytosol] + Phosphate [cytosol] + H+ [cytosol] + Hg2+ [extracellular] | several | - | MEint885_CDS_206 | -
rxn05542_c: Dipeptide transport via ABC system (ala-gly) | H2O [cytosol] + ATP [cytosol] + L-alanylglycine [extracellular] → ADP [cytosol] + Phosphate [cytosol] + H+ [cytosol] + L-alanylglycine [cytosol] | several | 3.6.3.23, 3.A.1.5.- | MEint885_CDS_435 or (MEint885_CDS_441 or MEint885_CDS_437) | -
rxn05535_c: Dipeptide transport via ABC system (gly-met) | H2O [cytosol] + ATP [cytosol] + Gly-Met [extracellular] → ADP [cytosol] + Phosphate [cytosol] + H+ [cytosol] + Gly-Met [cytosol] | several | 3.6.3.23, 3.A.1.5.- | MEint885_CDS_435 or (MEint885_CDS_441 or MEint885_CDS_437) | -
rxn05197_c: Uracil ion-coupled transport | H+ [extracellular] + Uracil [extracellular] ⇌ H+ [cytosol] + Uracil [cytosol] | several | 2.A.40.-.- | MEint885_CDS_107 | -
rxn05167_c: D-Xylose-ABC transport | H2O [cytosol] + ATP [cytosol] + Xylose [extracellular] → ADP [cytosol] + Phosphate [cytosol] + H+ [cytosol] + Xylose [cytosol] | several | - | MEint885_CDS_121 and MEint885_CDS_122 and MEint885_CDS_120 | -
rxn10344_c: Lead (Pb+2) ABC transporter | H2O [cytosol] + ATP [cytosol] + Pb [cytosol] → ADP [cytosol] + Phosphate [cytosol] + H+ [cytosol] + Pb [extracellular] | several | - | MEint885_CDS_206 | -
rxn12850_c: Gly-Phe ABC transporters | H2O [cytosol] + ATP [cytosol] + Gly-Phe [extracellular] → ADP [cytosol] + Phosphate [cytosol] + H+ [cytosol] + Gly-Phe [cytosol] | several | 3.A.1.5.- | MEint885_CDS_435 or (MEint885_CDS_441 or MEint885_CDS_437) | -
rxn05163_c: Putrescine-ABC transport | H2O [cytosol] + ATP [cytosol] + Putrescine [extracellular] → ADP [cytosol] + Phosphate [cytosol] + H+ [cytosol] + Putrescine [cytosol] | several | 3.6.3.31 | (MEint885_CDS_709 or MEint885_CDS_700) and MEint885_CDS_114 and (MEint885_CDS_710 or MEint885_CDS_701) and unknown genes and (MEint885_CDS_702 or MEint885_CDS_711) | -
rxn05545_c: Dipeptide transport via ABC system (ala-thr) | H2O [cytosol] + ATP [cytosol] + ala-L-Thr-L [extracellular] → ADP [cytosol] + Phosphate [cytosol] + H+ [cytosol] + ala-L-Thr-L [cytosol] | several | 3.A.1.5.- | MEint885_CDS_435 or (MEint885_CDS_441 or MEint885_CDS_437) | -
rxn05538_c: Dipeptide transport via ABC system (gly-pro-L) | H2O [cytosol] + ATP [cytosol] + gly-pro-L [extracellular] → ADP [cytosol] + Phosphate [cytosol] + H+ [cytosol] + gly-pro-L [cytosol] | several | 3.A.1.5.- | MEint885_CDS_435 or (MEint885_CDS_441 or MEint885_CDS_437) | -
rxn10481_c: Copper transport via ABC system | H2O [cytosol] + ATP [cytosol] + Cu2+ [extracellular] → ADP [cytosol] + Phosphate [cytosol] + Cu2+ [cytosol] + H+ [cytosol] | several | - | MEint885_CDS_206 | -
rxn05528_c: Copper export via ATPase | H2O [cytosol] + ATP [cytosol] + Cu2+ [cytosol] → ADP [cytosol] + Phosphate [cytosol] + Cu2+ [extracellular] + H+ [cytosol] | several | 3.6.3.-, 3.6.3.4, 3.A.3.-.- | MEint885_CDS_206 | -